Murein Biosynthesis in an organism or community that the file does not name
Subsystem of model (lightning-sagar/NRNB_demo), a genome-scale metabolic model of an organism or community that the file does not name. It holds 15 reactions and 20 genes.
The model file names no subsystems; reactions are grouped by the subsystem or pathway that their identifiers have in BiGG, VMH, KEGG or MetaCyc, so a group may be only a fragment of its pathway.

1. Murein polymerizing transglycosylase (MPTG)
   2 Undecaprenyl-diphospho-N-acetylmuramoyl-(N-acetylglucosamine)-L-ala-D-glu-meso-2,6-diaminopimeloyl-D-ala-D-ala [cytosol] -> 2 H+ [cytosol] + Two linked disacharide pentapeptide murein units (uncrosslinked, middle of chain) [periplasm] + 2 Undecaprenyl diphosphate [cytosol]
   Genes: NC_000913_3_1042 or NC_000913_3_144 or NC_000913_3_3325 or NC_000913_3_627 or (NC_000913_3_1042 and NC_000913_3_144) or (NC_000913_3_1042 and NC_000913_3_2486) or (NC_000913_3_1042 and NC_000913_3_3325) or (NC_000913_3_1042 and NC_000913_3_144 and NC_000913_3_86) or (NC_000913_3_1042 and NC_000913_3_2486 and NC_000913_3_86) or (NC_000913_3_1042 and NC_000913_3_3141 and NC_000913_3_86) or (NC_000913_3_1042 and NC_000913_3_3325 and NC_000913_3_86)
   MetaNetX MNXR143249

2. Murein crosslinking transpeptidase 1A:(A2pm->D-ala) (periplasm) (MCTP1App)
   Two linked disacharide pentapeptide murein units (uncrosslinked, middle of chain) -> D-Alanine + Two disacharide linked murein units, pentapeptide crosslinked tetrapeptide (A2pm->D-ala) (middle of chain)  (periplasm)
   Genes: NC_000913_3_144 or NC_000913_3_3325 or NC_000913_3_628 or NC_000913_3_81 or (NC_000913_3_144 and NC_000913_3_628 and NC_000913_3_81) or (NC_000913_3_3325 and NC_000913_3_628 and NC_000913_3_81)
   MetaNetX MNXR101426

3. Murein D,D-carboxypeptidase (murein5px4p) (periplasm) (MDDCP1pp), EC 3.4.16.4
   H2O + Two disacharide linked murein units, pentapeptide crosslinked tetrapeptide (A2pm->D-ala) (middle of chain) -> D-Alanine + Two disacharide linked murein units, tetrapeptide corsslinked tetrapeptide (A2pm->D-ala) (middle of chain)  (periplasm)
   Genes: NC_000913_3_1975 or NC_000913_3_2394 or NC_000913_3_3115 or NC_000913_3_368 or NC_000913_3_625 or NC_000913_3_816
   MetaNetX MNXR143206

4. Murein L,D-carboxypeptidase (murein5px4p) (periplasm) (MLDCP1App), EC 3.4.17.13
   H2O + Two disacharide linked murein units, pentapeptide crosslinked tetrapeptide (A2pm->D-ala) (middle of chain) -> D-Alanyl-D-alanine + Two disacharide linked murein units, tripeptide crosslinked tetrapeptide (A2pm->D-ala) (middle of chain)  (periplasm)
   Genes: NC_000913_3_1085 or NC_000913_3_1655 or NC_000913_3_1956 or NC_000913_3_796 or NC_000913_3_901
   MetaNetX MNXR143237

5. Murein crosslinking transpeptidase 1B:(A2pm->A2pm) (periplasm) (MCTP1Bpp)
   Two linked disacharide pentapeptide murein units (uncrosslinked, middle of chain) -> D-Alanyl-D-alanine + Two disacharide linked murein units, pentapeptide corsslinked tripeptide (A2pm->A2pm) (middle of chain)  (periplasm)
   Genes: NC_000913_3_144 or NC_000913_3_1655 or NC_000913_3_3325 or NC_000913_3_901
   MetaNetX MNXR143204

6. Murein L,D-carboxypeptidase (murein5px3p) (periplasm) (MLDCP3App), EC 3.4.17.13
   H2O + Two disacharide linked murein units, pentapeptide corsslinked tripeptide (A2pm->A2pm) (middle of chain) -> D-Alanyl-D-alanine + Two disacharide linked murein units, tripeptide crosslinked tripeptide (A2pm->A2pm) (middle of chain)  (periplasm)
   Genes: NC_000913_3_1085 or NC_000913_3_1655 or NC_000913_3_1956 or NC_000913_3_796 or NC_000913_3_901
   MetaNetX MNXR143241

7. Murein D,D-carboxypeptidase (murein5p5p) (periplasm) (MDDCP3pp), EC 3.4.16.4
   H2O + Two linked disacharide pentapeptide murein units (uncrosslinked, middle of chain) -> D-Alanine + Two linked disacharide pentapeptide and tetrapeptide murein units (uncrosslinked, middle of chain)  (periplasm)
   Genes: NC_000913_3_1975 or NC_000913_3_2394 or NC_000913_3_3115 or NC_000913_3_368 or NC_000913_3_625 or NC_000913_3_816
   MetaNetX MNXR101431

8. Murein D,D-carboxypeptidase (murein5p4p) (periplasm) (MDDCP4pp), EC 3.4.16.4
   H2O + Two linked disacharide pentapeptide and tetrapeptide murein units (uncrosslinked, middle of chain) -> D-Alanine + Two linked disacharide tetrapeptide murein units (uncrosslinked, middle of chain)  (periplasm)
   Genes: NC_000913_3_1975 or NC_000913_3_2394 or NC_000913_3_3115 or NC_000913_3_368 or NC_000913_3_625 or NC_000913_3_816
   MetaNetX MNXR143208

9. Murein L,D-carboxypeptidase (murein4p4p) (periplasm) (MLDCP1Bpp), EC 3.4.17.13
   H2O + Two linked disacharide tetrapeptide murein units (uncrosslinked, middle of chain) -> D-Alanine + Two linked disacharide tetrapeptide and tripeptide murein units (uncrosslinked, middle of chain)  (periplasm)
   Genes: NC_000913_3_1085 or NC_000913_3_1655 or NC_000913_3_1956 or NC_000913_3_796 or NC_000913_3_901
   MetaNetX MNXR143238

10. Murein L,D-carboxypeptidase (murein4p3p) (periplasm) (MLDCP2Bpp), EC 3.4.17.13
   H2O + Two linked disacharide tetrapeptide and tripeptide murein units (uncrosslinked, middle of chain) -> D-Alanine + Two linked disacharide tripeptide murein units (uncrosslinked, middle of chain)  (periplasm)
   Genes: NC_000913_3_1085 or NC_000913_3_1655 or NC_000913_3_1956 or NC_000913_3_796 or NC_000913_3_901
   MetaNetX MNXR143240

11. Murein L,D-carboxypeptidase (murein5p5p) (periplasm) (MLDCP2App), EC 3.4.17.13
   H2O + Two linked disacharide pentapeptide murein units (uncrosslinked, middle of chain) -> D-Alanyl-D-alanine + Two linked disacharide pentapeptide and tripeptide murein units (uncrosslinked, middle of chain)  (periplasm)
   Genes: NC_000913_3_1085 or NC_000913_3_1655 or NC_000913_3_1956 or NC_000913_3_796 or NC_000913_3_901
   MetaNetX MNXR143239

12. Murein D,D-carboxypeptidase (murein5p3p) (periplasm) (MDDCP5pp), EC 3.4.16.4
   H2O + Two linked disacharide pentapeptide and tripeptide murein units (uncrosslinked, middle of chain) -> D-Alanine + Two linked disacharide tetrapeptide and tripeptide murein units (uncrosslinked, middle of chain)  (periplasm)
   Genes: NC_000913_3_1975 or NC_000913_3_2394 or NC_000913_3_3115 or NC_000913_3_368 or NC_000913_3_625 or NC_000913_3_816
   MetaNetX MNXR143209

13. Murein polymerizing transglycosylase 2 (three linked units) (MPTG2)
   Two linked disacharide pentapeptide murein units (uncrosslinked, middle of chain) [periplasm] + Undecaprenyl-diphospho-N-acetylmuramoyl-(N-acetylglucosamine)-L-ala-D-glu-meso-2,6-diaminopimeloyl-D-ala-D-ala [cytosol] -> H+ [cytosol] + Three linked disacharide pentapeptide murein units (uncrosslinked, middle of chain) [periplasm] + Undecaprenyl diphosphate [cytosol]
   Genes: NC_000913_3_1042 or NC_000913_3_144 or NC_000913_3_3325 or NC_000913_3_627 or (NC_000913_3_1042 and NC_000913_3_144) or (NC_000913_3_1042 and NC_000913_3_2486) or (NC_000913_3_1042 and NC_000913_3_3325) or (NC_000913_3_1042 and NC_000913_3_144 and NC_000913_3_86) or (NC_000913_3_1042 and NC_000913_3_2486 and NC_000913_3_86) or (NC_000913_3_1042 and NC_000913_3_3141 and NC_000913_3_86) or (NC_000913_3_1042 and NC_000913_3_3325 and NC_000913_3_86)
   MetaNetX MNXR143250

14. Murein crosslinking transpeptidase 1A:(A2pm->D-ala) (periplasm) (MCTP2App)
   Three linked disacharide pentapeptide murein units (uncrosslinked, middle of chain) -> 2 D-Alanine + Three disacharide linked murein units (pentapeptide crosslinked tetrapeptide (A2pm->D-ala) tetrapeptide corsslinked tetrapeptide (A2pm->D-ala)) (middle of chain)  (periplasm)
   Genes: NC_000913_3_144 or NC_000913_3_3325 or NC_000913_3_628 or NC_000913_3_81 or (NC_000913_3_144 and NC_000913_3_628 and NC_000913_3_81) or (NC_000913_3_3325 and NC_000913_3_628 and NC_000913_3_81)
   MetaNetX MNXR143205

15. Murein D,D-carboxypeptidase (murein5px4px4p) (periplasm) (MDDCP2pp), EC 3.4.16.4
   H2O + Three disacharide linked murein units (pentapeptide crosslinked tetrapeptide (A2pm->D-ala) tetrapeptide corsslinked tetrapeptide (A2pm->D-ala)) (middle of chain) -> D-Alanine + Three disacharide linked murein units (tetrapeptide crosslinked tetrapeptide (A2pm->D-ala) & tetrapeptide corsslinked tetrapeptide (A2pm->D-ala)) (middle of chain)  (periplasm)
   Genes: NC_000913_3_1975 or NC_000913_3_2394 or NC_000913_3_3115 or NC_000913_3_368 or NC_000913_3_625 or NC_000913_3_816
   MetaNetX MNXR143207

Genes: NC_000913_3_144, NC_000913_3_3325, NC_000913_3_628, NC_000913_3_81, NC_000913_3_1655, NC_000913_3_901, NC_000913_3_1975, NC_000913_3_2394, NC_000913_3_3115, NC_000913_3_368, NC_000913_3_625, NC_000913_3_816, NC_000913_3_1085, NC_000913_3_1956, NC_000913_3_796, NC_000913_3_1042, NC_000913_3_627, NC_000913_3_2486, NC_000913_3_86, NC_000913_3_3141